One subsystem of Path2Models BMID000000140343, a genome-scale metabolic model of Haemophilus influenzae (strain PittGG): 1 reaction and 1 gene.
The model assigns no subsystems; reactions are grouped by the KEGG pathway of their KEGG reaction, so a group may be only a fragment of its pathway. Arrows are two-way because the pipeline did not curate directions.

1. sedoheptulose-7-phosphate:D-glyceraldehyde-3-phosphate glycolaldehydetransferase, EC 2.2.1.-, 2.2.1.1
   sedoheptulose 7-phosphate(2-) + 1-deoxy-1-imino-D-erythrose 4-phosphate <-> 3-amino-3-deoxy-D-fructose 6-phosphate + D-ribose 5-phosphate  (intracellular)
   Genes: CGSHiGG_08730

Subsystem: Biosynthesis of ansamycins